Cardiolipin Biosynthesis CL(i-14:0/16:0/17:0/a-21:0) (SMP0235670)

Organism: Homo sapiens
Category: Metabolite Pathway / Metabolic

Description:
Cardiolipin (CL) is an important component of the inner mitochondrial membrane where it constitutes about 20% of the total lipid composition. It is essential for the optimal function of numerous enzymes that are involved in mitochondrial energy metabolism (Wikipedia). Cardiolipin biosynthesis occurs mainly in the mitochondria, but there also exists an alternative synthesis route for CDP-diacylglycerol that takes place in the endoplasmic reticulum. This second route may supplement this pathway. All membrane-localized enzymes are coloured dark green in the image. First, dihydroxyacetone phosphate (or glycerone phosphate) from glycolysis is used by the cytosolic enzyme glycerol-3-phosphate dehydrogenase [NAD(+)] to synthesize sn-glycerol 3-phosphate. Second, the mitochondrial outer membrane enzyme glycerol-3-phosphate acyltransferase esterifies an acyl-group to the sn-1 position of sn-glycerol 3-phosphate to form 1-acyl-sn-glycerol 3-phosphate (lysophosphatidic acid or LPA). Third, the enzyme 1-acyl-sn-glycerol-3-phosphate acyltransferase converts LPA into phosphatidic acid (PA or 1,2-diacyl-sn-glycerol 3-phosphate) by esterifying an acyl-group to the sn-2 position of the glycerol backbone. PA is then transferred to the inner mitochondrial membrane to continue cardiolipin synthesis. Fourth, magnesium-dependent phosphatidate cytidylyltransferase catalyzes the conversion of PA into CDP-diacylglycerol. Fifth, CDP-diacylglycerol--glycerol-3-phosphate 3-phosphatidyltransferase synthesizes phosphatidylglycerophosphate (PGP). Sixth, phosphatidylglycerophosphatase and protein-tyrosine phosphatase dephosphorylates PGP to form phosphatidylglycerol (PG). Last, cardiolipin synthase catalyzes the synthesis of cardiolipin by transferring a phosphatidyl group from a second CDP-diacylglycerol to PG. It requires a divalent metal cation cofactor.

Reactions among these elements:
1. Dihydroxyacetone phosphate + NADH => Glycerol 3-phosphate + NAD; catalyst: Glycerol-3-phosphate dehydrogenase [NAD(+)], cytoplasmic (GPD1)
2. Isotetradecanoyl-CoA + Glycerol 3-phosphate => Coenzyme A + LysoPA(i-14:0/0:0); catalyst: Glycerol-3-phosphate acyltransferase (GPAM)

Proteins:
Glycerol-3-phosphate dehydrogenase [NAD(+)], cytoplasmic (GPD1, P21695); 1-Acyl-sn-glycerol-3-phosphate acyltransferase epsilon (AGPAT5, Q9NUQ2); Phosphatidate cytidylyltransferase 2 (CDS2, O95674); CDP-diacylglycerol--glycerol-3-phosphate 3-phosphatidyltransferase, mitochondrial (PGS1, Q32NB8); Phosphatidylglycerophosphatase and protein-tyrosine phosphatase 1 (PTPMT1, Q8WUK0); Cardiolipin synthase (CRLS1, Q9UJA2); Glycerol-3-phosphate acyltransferase

Genes in the diagram:
GPAM

Metabolites:
Coenzyme A; Cytidine monophosphate; Cytidine triphosphate; Dihydroxyacetone phosphate; Glycerol 3-phosphate; Hydrogen Ion; Isotetradecanoyl-CoA; LysoPA(i-14:0/0:0); NAD; NADH; PG(16:0/16:0); Phosphate; Pyrophosphate; Water

References:
PMID 16678169, PMID 21173190, PMID 22409430, PMID 18238778, PMID 16460752, PMID 24549054, PMID 7772607, PMID 14702039, PMID 17974005